One subsystem of filtered-Reactions.tbl (DriesClose/Validation-PaRMMoSaHN), a genome-scale metabolic model of an organism or community that the file does not name: 21 reactions and 10 genes.

- NAD + Ethanol <=> H+ + NADH + Acetaldehyde in the cytosol. Ethanol:NAD+ oxidoreductase (EC 1.1.1.1), encoded by EGBHEG_02120 or EGBHEG_22150 or EGBHEG_23635. KEGG R00754; MetaNetX MNXR95725.
- NAD + Glycerol <=> H+ + NADH + D-Glyceraldehyde in the cytosol. Glycerol:NAD+ oxidoreductase (EC 1.1.1.1), encoded by EGBHEG_00935 or EGBHEG_01455 or EGBHEG_02120 or EGBHEG_03285 or EGBHEG_11475 or EGBHEG_22150 or EGBHEG_23635. KEGG R01036; MetaNetX MNXR95709.
- 2-Oxoglutarate + L-Leucine <=> L-Glutamate + 4MOP in the cytosol. L-Leucine:2-oxoglutarate aminotransferase (EC 2.6.1.42), encoded by EGBHEG_18735. KEGG R01090; MetaNetX MNXR96229.
- 2-Oxoglutarate + L-Valine <=> L-Glutamate + 3-Methyl-2-oxobutanoate in the cytosol. L-Valine:2-oxoglutarate aminotransferase (EC 2.6.1.42), encoded by EGBHEG_18735. KEGG R01214; MetaNetX MNXR96230.
- 2-Oxoglutarate + L-Isoleucine <=> L-Glutamate + 3MOP in the cytosol. L-Isoleucine:2-oxoglutarate aminotransferase (EC 2.6.1.42), encoded by EGBHEG_18735. KEGG R02199; MetaNetX MNXR96228.
- H+ + 3MOP => CO2 + 2-Methylbutanal in the cytosol. (3S)-3-Methyl-2-oxopentanoate carboxy-lyase (EC 4.1.1.72), no gene assigned. KEGG R03894; MetaNetX MNXR94925.
- NAD + Retinol <=> H+ + NADH + Retinal in the cytosol. Retinol:NAD+ oxidoreductase (EC 1.1.1.1), encoded by EGBHEG_02120 or EGBHEG_22150 or EGBHEG_23635. KEGG R02124; MetaNetX MNXR103439.
- H+ + NADH + Propanal <=> NAD + Optal in the cytosol. Propane-1,3-diol:NAD+ 1-oxidoreductase (EC 1.1.1.1), encoded by EGBHEG_02120 or EGBHEG_09470 or EGBHEG_12345 or EGBHEG_22150 or EGBHEG_23635. KEGG R02377; MetaNetX MNXR95727.
- NAD + 2-phenylethanol <=> H+ + NADH + alpha-Tolualdehyde in the cytosol. Phenylethylalcohol:NAD+ oxidoreductase (EC 1.1.1.1), encoded by EGBHEG_02120 or EGBHEG_22150 or EGBHEG_23635. KEGG R02611; MetaNetX MNXR95722.
- NAD + Tyrosol <=> H+ + NADH + 4-Hydroxyphenylacetaldehyde in the cytosol. 4-Hydroxyphenylethanol:NAD+ oxidoreductase (EC 1.1.1.1), encoded by EGBHEG_02120 or EGBHEG_22150 or EGBHEG_23635. KEGG R04304; MetaNetX MNXR108795.
- NAD + 5beta-Cholestane-3alpha,7alpha,26-triol <=> H+ + NADH + 3alpha,7alpha-Dihydroxy-5beta-cholestan-26-al in the cytosol. rxn03282 (EC 1.1.1.1), encoded by EGBHEG_02120 or EGBHEG_22150 or EGBHEG_23635. KEGG R04805; MetaNetX MNXR109129.
- NAD + 3,4-Dihydroxyphenylethyleneglycol <=> H+ + NADH + 3,4-Dihydroxymandelaldehyde in the cytosol. 3,4-Dihydroxyphenylethyleneglycol:NAD+ oxidoreductase (EC 1.1.1.1), encoded by EGBHEG_02120 or EGBHEG_22150 or EGBHEG_23635. KEGG R04880; MetaNetX MNXR94833.
- NAD + Isoamyl alcohol <=> H+ + NADH + 3-Methylbutanal in the cytosol. 3-Methylbutanol:NAD(P) oxidoreductase (EC 1.1.1.1), encoded by EGBHEG_02120 or EGBHEG_22150 or EGBHEG_23635. MetaNetX MNXR95720.
- NAD + 1-Naphthalenemethanol <=> H+ + NADH + 1-Naphthaldehyde in the cytosol. 1-hydroxymethylnaphthalene:NAD+ oxidoreductase (EC 1.1.1.1), encoded by EGBHEG_02120 or EGBHEG_22150 or EGBHEG_23635. KEGG R06917; MetaNetX MNXR110642.
- NAD + (2-Naphthyl)methanol <=> H+ + NADH + 2-Naphthaldehyde in the cytosol. (2-naphthyl)methanol:NAD+ oxidoreductase (EC 1.1.1.1), encoded by EGBHEG_02120 or EGBHEG_22150 or EGBHEG_23635. KEGG R06927; MetaNetX MNXR110652.
- H+ + NADH + Chloral hydrate => H2O + NAD + Trichloroethanol in the cytosol. Trichloroethanol:NAD+ oxidoreductase (EC 1.1.1.1), encoded by EGBHEG_02120 or EGBHEG_22150 or EGBHEG_23635. KEGG R07105; MetaNetX MNXR110813.
- H+ + NADH + Aldophosphamide <=> NAD + Alcophosphamide in the cytosol. alcophosphamide:NAD+ oxidoreductase (EC 1.1.1.1), encoded by EGBHEG_02120 or EGBHEG_22150 or EGBHEG_23635. KEGG R08281; MetaNetX MNXR111836.
- NAD + 2-Phenyl-1,3-propanediol monocarbamate <=> H+ + NADH + 3-Carbamoyl-2-phenylpropionaldehyde in the cytosol. 2-phenyl-1,3-propanediol monocarbamate:NAD+ oxidoreductase (EC 1.1.1.1), encoded by EGBHEG_02120 or EGBHEG_22150 or EGBHEG_23635. KEGG R08306; MetaNetX MNXR111858.
- NAD + 4-Hydroxy-5-phenyltetrahydro-1,3-oxazin-2-one <=> H+ + NADH + 5-Phenyl-1,3-oxazinane-2,4-dione in the cytosol. 4-hydroxy-5-phenyltetrahydro-1,3-oxazin-2-one:NAD+ oxidoreductase (EC 1.1.1.1), encoded by EGBHEG_02120 or EGBHEG_22150 or EGBHEG_23635. KEGG R08310; MetaNetX MNXR111862.
- NAD + trans-3-Chloro-2-propene-1-ol <=> H+ + NADH + 3-Chloroallyl aldehyde in the cytosol. trans-3-Chloro-2-propene-1-ol:NAD+ oxidoreductase (EC 1.1.1.1), encoded by EGBHEG_02120 or EGBHEG_22150 or EGBHEG_23635. KEGG R05233; MetaNetX MNXR109409.
- NAD + cis-3-Chloro-2-propene-1-ol <=> H+ + NADH + cis-3-Chloroallyl aldehyde in the cytosol. cis-3-Chloro-2-propene-1-ol:NAD+ oxidoreductase (EC 1.1.1.1), encoded by EGBHEG_02120 or EGBHEG_22150 or EGBHEG_23635. KEGG R05234; MetaNetX MNXR109410.

Genes: EGBHEG_02120, EGBHEG_22150, EGBHEG_23635, EGBHEG_00935, EGBHEG_01455, EGBHEG_03285, EGBHEG_11475, EGBHEG_18735, EGBHEG_09470, EGBHEG_12345

Subsystem: L-leucine degradation III